Pyrimidine synthesis in Escherichia coli KTE155
Subsystem of AGORA2 Escherichia coli KTE155, a genome-scale metabolic model of Escherichia coli KTE155, version 2.01. It holds 23 reactions and 22 genes.

1. Carbamoyl-Phosphate Synthase (Glutamine-Hydrolysing), EC 6.3.5.5
   2 ATP + L-glutamine + H2O + Bicarbonate -> 2 ADP + Carbamoyl phosphate + L-glutamate + 2 H+ + phosphate  (cytosol)
   Genes: 1182729.3.458_4.peg or 1182729.3.459_1.peg

2. aspartate carbamoyltransferase, EC 2.1.3.2
   L-aspartate + Carbamoyl phosphate -> N-Carbamoyl-L-aspartate + H+ + phosphate  (cytosol)
   Genes: 1182729.3.258_5.peg

3. Dihydroorotase, EC 3.5.2.3
   (S)-dihydroorotate + H2O <-> N-Carbamoyl-L-aspartate + H+  (cytosol)
   Genes: 1182729.3.1069_6.peg

4. CTP Synthase (Glutamine), EC 6.3.4.2
   ATP + L-glutamine + H2O + UTP -> ADP + CTP + L-glutamate + 2 H+ + phosphate  (cytosol)
   Genes: 1182729.3.3195_19.peg

5. dihydoorotic acid dehydrogenase (quinone8), EC 1.3.5.2
   (S)-dihydroorotate + Ubiquinone-8 -> Orotate + Ubiquinol-8  (cytosol)
   Genes: 1182729.3.950_12.peg

6. Orotidine-5-phosphate pyrophosphate phosphoribosyltransferase, EC 2.4.2.10
   Orotate + 5-Phospho-alpha-D-ribose 1-diphosphate -> Orotidine 5-phosphate + Diphosphate  (cytosol)
   Genes: 1182729.3.4107_13.peg

7. Orotidine-5-Phosphate Decarboxylase, EC 4.1.1.23
   H+ + Orotidine 5-phosphate -> CO2 + UMP  (cytosol)
   Genes: 1182729.3.1278_14.peg

8. dihydroorotic acid (menaquinone-8), EC 1.3.5.2
   (S)-dihydroorotate + Menaquinone 8 -> Menaquinol 8 + Orotate  (cytosol)
   Genes: 1182729.3.950_12.peg

9. Uridine Kinase (ATP:Uridine), EC 2.7.1.213, 2.7.1.48
   ATP + Uridine -> ADP + H+ + UMP  (cytosol)
   Genes: A319_RS09670 or WP_001295424.1 or (WP_000808392.1 or A319_RS06025)

10. cytidine kinase (dCTP:Cytidine), EC 2.7.1.48
   Cytidine + dCTP -> CMP + dCDP + H+  (cytosol)
   Genes: A319_RS09670 or (A319_RS06025 or WP_000808392.1)

11. cytidine kinase (dUTP:Cytidine), EC 2.7.1.48
   Cytidine + dUTP -> CMP + dUDP + H+  (cytosol)
   Genes: A319_RS09670 or (WP_000808392.1 or A319_RS06025)

12. cytidine kinase (dATP:Cytidine), EC 2.7.1.48
   Cytidine + dATP -> CMP + dADP + H+  (cytosol)
   Genes: A319_RS09670 or (WP_000808392.1 or A319_RS06025)

13. cytidine kinase (dGTP:Cytidine), EC 2.7.1.48
   Cytidine + dGTP -> CMP + dGDP + H+  (cytosol)
   Genes: A319_RS09670 or (A319_RS06025 or WP_000808392.1)

14. cytidine kinase (dTTP:Cytidine), EC 2.7.1.48
   Cytidine + dTTP -> CMP + dTDP + H+  (cytosol)
   Genes: A319_RS09670 or (A319_RS06025 or WP_000808392.1)

15. uridine kinase (GTP:Uridine), EC 2.7.1.48
   GTP + Uridine -> GDP + H+ + UMP  (cytosol)
   Genes: A319_RS09670 or WP_001295424.1 or (WP_000808392.1 or A319_RS06025)

16. uridine kinase (ITP:Uridine), EC 2.7.1.48
   ITP(3-) + Uridine -> H+ + IDP(3-) + UMP  (cytosol)
   Genes: A319_RS09670 or WP_001295424.1 or (WP_000808392.1 or A319_RS06025)

17. uridine kinase (UTP:Uridine), EC 2.7.1.48
   Uridine + UTP -> H+ + UDP + UMP  (cytosol)
   Genes: A319_RS09670 or (A319_RS06025 or WP_000808392.1)

18. uridine kinase (dCTP:Uridine), EC 2.7.1.48
   dCTP + Uridine -> dCDP + H+ + UMP  (cytosol)
   Genes: A319_RS09670 or (A319_RS06025 or WP_000808392.1)

19. uridine kinase (dUTP:Uridine), EC 2.7.1.48
   dUTP + Uridine -> dUDP + H+ + UMP  (cytosol)
   Genes: A319_RS09670 or (WP_000808392.1 or A319_RS06025)

20. uridine kinase (dATP:Uridine), EC 2.7.1.48
   dATP + Uridine -> dADP + H+ + UMP  (cytosol)
   Genes: A319_RS09670 or (WP_000808392.1 or A319_RS06025)

21. uridine kinase (dGTP:Uridine), EC 2.7.1.48
   dGTP + Uridine -> dGDP + H+ + UMP  (cytosol)
   Genes: A319_RS09670 or (A319_RS06025 or WP_000808392.1)

22. uridine kinase (dTTP:Uridine), EC 2.7.1.48
   dTTP + Uridine -> dTDP + H+ + UMP  (cytosol)
   Genes: A319_RS09670 or (A319_RS06025 or WP_000808392.1)

23. yUMP synthetase, EC 4.2.1.70
   alpha-D-Ribose 5-phosphate + uracil <-> H2O + Pseudouridine 5-phosphate  (cytosol)
   Genes: (A319_RS04185 and A319_RS08290) or (A319_RS15365 and A319_RS15905 and (WP_000079100.1 or A319_RS06975) and A319_RS19045 and (WP_000846343.1 or A319_RS16150) and A319_RS08975)

Genes: 1182729.3.258_5.peg, 1182729.3.458_4.peg, 1182729.3.459_1.peg, 1182729.3.3195_19.peg, 1182729.3.950_12.peg, 1182729.3.1069_6.peg, 1182729.3.1278_14.peg, 1182729.3.4107_13.peg, A319_RS09670, WP_001295424.1, WP_000808392.1, A319_RS06025, A319_RS04185, A319_RS08290, A319_RS15365, A319_RS15905, WP_000079100.1, A319_RS06975, A319_RS19045, WP_000846343.1, A319_RS16150, A319_RS08975